P1_A12 (Mvgnu/glyclact): Transport, Outer Membrane Porin (part 3 of 3)
Organism: an organism or community that the file does not name
282 reactions and 16 genes.
The model file names no subsystems; reactions are grouped by the subsystem or pathway that their identifiers have in BiGG, VMH, KEGG or MetaCyc, so a group may be only a fragment of its pathway.

reaction | equation | compartment | EC | gene rule | PMID
Zn2tex: Zinc (Zn+2) transport via diffusion (extracellular to periplasm) | Zinc [extracellular space] <-> Zinc [periplasm] | several | - | NNCKHBMJ_00332 or NNCKHBMJ_00942 or NNCKHBMJ_01554 or NNCKHBMJ_01961 or NNCKHBMJ_02223 or NNCKHBMJ_02319 or NNCKHBMJ_02984 or NNCKHBMJ_03780 | -